Aminosugar metabolism in Staphylococcus aureus subsp aureus CIG1835
Subsystem of AGORA2 Staphylococcus aureus subsp aureus CIG1835, a genome-scale metabolic model of Staphylococcus aureus subsp aureus CIG1835, version 2.01. It holds 13 reactions and 16 genes.

reaction | equation | compartment | EC | gene rule | PMID
N-Acetylneuraminate lyase | N-acetylneuraminate -> N-acetyl-D-mannosamine + Pyruvate | cytosol | 4.1.3.3 | DH60_RS06785 | -
N-Acetyl-D-Mannosamine Kinase | N-acetyl-D-mannosamine + ATP -> N-acetyl-D-mannosamine 6-phosphate(2-) + ADP + proton | cytosol | 2.7.1.60 | DH60_RS06790 | -
N-acetylmannosamine 6-phosphate epimerase | N-acetyl-D-mannosamine 6-phosphate(2-) <-> N-acetyl-D-glucosamine 6-phosphate(2-) | cytosol | 5.1.3.9 | DH60_RS06800 | -
N-Acetylglucosamine-6-Phosphate Deacetylase | N-acetyl-D-glucosamine 6-phosphate(2-) + Water -> Acetate + D-Glucosamine 6-phosphate | cytosol | 3.5.1.25 | DH60_RS08425 | -
Glucosamine-6-Phosphate Deaminase | D-Glucosamine 6-phosphate + Water -> D-Fructose 6-phosphate + Ammonium | cytosol | 3.5.99.6 | DH60_RS07750 | -
Glutamine-Fructose-6-Phosphate Transaminase | D-Fructose 6-phosphate + L-glutamine -> D-Glucosamine 6-phosphate + L-glutamate | cytosol | 2.6.1.16 | 931441.3.339.peg | -
UDP-N-acetyl-D-glucosamine 2-epimerase (Hydrolysis) | Water + UDP-N-acetyl-alpha-D-glucosamine(2-) <-> N-acetyl-D-mannosamine + proton + UDP | cytosol | 3.2.1.183, 5.1.3.14, 5.1.3.7 | DH60_RS06060 or DH60_RS16365 or DH60_RS06020 | -
UDP-N-Acetylglucosamine Diphosphorylase | N-Acetyl-D-glucosamine 1-phosphate + proton + UTP -> Diphosphate + UDP-N-acetyl-alpha-D-glucosamine(2-) | cytosol | 2.7.7.23 | 931441.3.2178_5_4.peg | -
UDP-N-acetylglucosamine 2-epimerase | UDP-N-acetyl-alpha-D-glucosamine(2-) <-> UDP-N-acetyl-D-mannosamine | cytosol | 5.1.3.14 | DH60_RS16365 or DH60_RS06020 or DH60_RS06060 | -
beta-1,4-N-acetylmannosaminyltransferase | UDP-N-acetyl-D-mannosamine + Undecaprenyl diphospho N-acetyl-glucosamine <-> N-Acetyl-beta-D-mannosaminyl-1,4-N-acetyl-D- glucosaminyldiphosphoundecaprenol + proton + UDP | cytosol | 2.4.1.187 | DH60_RS08115 | -
UDP-N-acetyl-D-mannosamine oxidoreductase | Water + 2 Nicotinamide adenine dinucleotide + UDP-N-acetyl-D-mannosamine -> 3 proton + 2 Nicotinamide adenine dinucleotide - reduced + UDP-N-acetyl-D-mannosaminouronate | cytosol | 1.1.1.336 | DH60_RS06055 | -
UDP-N-Acetylglucosamine 4-Epimerase | UDP-N-acetyl-alpha-D-glucosamine(2-) <-> UDP-N-acetyl-D-galactosamine(2-) | cytosol | 5.1.3.7 | DH60_RS06050 or DH60_RS05765 | -
UDP-N-acetylglucosamine 1-carboxyvinyltransferase (EC 2.5.1.7) | Phosphoenolpyruvate + UDP-N-acetyl-alpha-D-glucosamine(2-) <-> hydrogenphosphate + UDP-N-acetyl-3-O-(1-carboxyvinyl)-D-glucosamine | cytosol | 2.5.1.7 | DH60_RS16310 or DH60_RS16425 | -

Genes: DH60_RS06785, DH60_RS08425, DH60_RS06800, DH60_RS06790, DH60_RS07750, 931441.3.339.peg, DH60_RS08115, DH60_RS06055, DH60_RS16365, DH60_RS06020, DH60_RS06060, DH60_RS06050, DH60_RS05765, DH60_RS16310, DH60_RS16425, 931441.3.2178_5_4.peg